Glutamate Metabolism in Escherichia coli FAP1 (genome 1412834.4)
Subsystem of BiGGr 1412834_4, a genome-scale metabolic model of Escherichia coli FAP1 (genome 1412834.4). It holds 6 reactions and 9 genes.
The model file names no subsystems; reactions are grouped by the subsystem or pathway that their identifiers have in BiGG, VMH, KEGG or MetaCyc, so a group may be only a fragment of its pathway.

1. glutaminase (GLUNpp), EC 1.4.1.13, 1.4.7.1, 3.5.1.2
   L-glutamine + H2O => L-glutamate(1-) + ammonium  (periplasm)
   Genes: CKAPEBPO_03479

2. glutaminase (GLUN_1)
   L-glutamine + H2O => L-glutamate(1-) + ammonium  (cytosol)
   Genes: CKAPEBPO_00972 or CKAPEBPO_02050

3. Glutamate Decarboxylase (GLUDC), EC 4.1.1.15
   L-glutamate(1-) + hydron => gamma-aminobutyric acid + CO2  (cytosol)
   Genes: CKAPEBPO_04116 or CKAPEBPO_02018

4. glutamate dehydrogenase (NADP) (GLUDy_1)
   L-glutamate(1-) + H2O + NADP(3-) <=> 2-oxoglutarate(2-) + hydron + NADPH(4-) + ammonium  (cytosol)
   Genes: CKAPEBPO_02264 or (CKAPEBPO_03826 and CKAPEBPO_03825)

5. glutamate synthase (NADPH) (GLUSy), EC 1.4.1.13
   2-oxoglutarate(2-) + L-glutamine + hydron + NADPH(4-) => 2 L-glutamate(1-) + NADP(3-)  (cytosol)
   Genes: CKAPEBPO_03826 and CKAPEBPO_03825

6. glutamine synthetase (GLNS), EC 6.3.1.2
   ATP(4-) + L-glutamate(1-) + ammonium => ADP(3-) + L-glutamine + hydron + phosphate  (cytosol)
   Genes: CKAPEBPO_04489

Genes: CKAPEBPO_00972, CKAPEBPO_02050, CKAPEBPO_04116, CKAPEBPO_02018, CKAPEBPO_03479, CKAPEBPO_02264, CKAPEBPO_03826, CKAPEBPO_03825, CKAPEBPO_04489